Citric acid cycle in Bifidobacterium kashiwanohense DSM 21854
Subsystem of AGORA 1.03 Bifidobacterium kashiwanohense DSM 21854, a genome-scale metabolic model of Bifidobacterium kashiwanohense DSM 21854. It holds 15 reactions and 8 genes.

1. Aconitase, EC 4.2.1.3
   Citrate <-> Isocitrate  (cytosol)
   Genes: g.239945.CDS.825 and unknown genes

2. aconitase (half-reaction B, Isocitrate hydro-lyase), EC 4.2.1.3
   cis-Aconitate + Water <-> Isocitrate  (cytosol)
   Genes: g.239945.CDS.825 and unknown gene

3. aconitase (half-reaction A, Citrate hydro-lyase), EC 4.2.1.3
   Citrate <-> cis-Aconitate + Water  (cytosol)
   Genes: unknown gene and g.239945.CDS.825

4. Oxaloacetate synthase, reversible
   Citrate + Coenzyme A + proton <-> Acetyl-CoA + Water + Oxaloacetate  (cytosol)
   Genes: g.239945.CDS.717 or g.239945.CDS.964

5. Malate Dehydrogenase, EC 1.1.1.299, 1.1.1.37
   (S)-malate(2-) + Nicotinamide adenine dinucleotide <-> proton + Nicotinamide adenine dinucleotide - reduced + Oxaloacetate  (cytosol)

6. ITP oxaloacetate carboxy lyase adding ITP phosphoenolpyruvate forming, irreversible
   ITP(3-) + Oxaloacetate -> carbon dioxide + IDP(3-) + Phosphoenolpyruvate  (cytosol)
   Genes: g.239945.CDS.596

7. phosphoenolpyruvate carboxykinase, EC 4.1.1.49
   ATP + Oxaloacetate -> ADP + carbon dioxide + Phosphoenolpyruvate  (cytosol)

8. succinate dehyrdogenase
   Flavin adenine dinucleotide reduced + Ubiquinone-8 <-> Flavin adenine dinucleotide oxidized + Ubiquinol-8  (cytosol)
   Genes: g.239945.CDS.67 and g.239945.CDS.442

9. fumarate reductase
   Fumarate + Menaquinol 8 -> Menaquinone 8 + Succinate  (cytosol)
   Genes: g.239945.CDS.442 or (g.239945.CDS.67 and g.239945.CDS.442)

10. succinate dehydrogenase, EC 1.3.5.1
   Flavin adenine dinucleotide oxidized + Succinate <-> Flavin adenine dinucleotide reduced + Fumarate  (cytosol)
   Genes: g.239945.CDS.67 and g.239945.CDS.442 and unknown gene

11. fumarate reductase, EC 1.3.99.1
   2-Demethylmenaquinol 8 + Fumarate -> 2-Demethylmenaquinone 8 + Succinate  (cytosol)
   Genes: g.239945.CDS.442 or (g.239945.CDS.442 and g.239945.CDS.67)

12. succinate dehydrogenase (irreversible)
   Ubiquinone-8 + Succinate -> Fumarate + Ubiquinol-8  (cytosol)
   Genes: g.239945.CDS.442 or (g.239945.CDS.67 and g.239945.CDS.442)

13. fumarate reductase
   Fumarate + Ubiquinol-8 -> Ubiquinone-8 + Succinate  (cytosol)

14. succinyl-CoA synthetase (ADP-forming), EC 6.2.1.5
   ATP + Coenzyme A + Succinate <-> ADP + hydrogenphosphate + Succinyl-CoA  (cytosol)
   Genes: g.239945.CDS.100 and g.239945.CDS.890

15. Fumarase, EC 4.2.1.2
   Fumarate + Water <-> (S)-malate(2-)  (cytosol)

Genes: g.239945.CDS.825, g.239945.CDS.442, g.239945.CDS.67, g.239945.CDS.596, g.239945.CDS.717, g.239945.CDS.964, g.239945.CDS.100, g.239945.CDS.890